2702.343 (emmamglass/Gardnerella_Pangenome): Pyruvate metabolism
Organism: Gardnerella vaginalis
4 reactions and 4 genes.
The model file names no subsystems; reactions are grouped by the subsystem or pathway that their identifiers have in BiGG, VMH, KEGG or MetaCyc, so a group may be only a fragment of its pathway.
Identifiers like gvg:HMPREF0421_20976 are KEGG genes, often of other species, which seem to stand in for this genome's matching genes.

1. NTP:pyruvate O2-phosphotransferase, EC 2.7.1.40
   NTP + Pyruvate <=> NDP + Phosphoenolpyruvate + H+  (cytosol)
   Genes: gvg:HMPREF0421_20976

2. Phosphoenolpyruvate Carboxylase, EC 4.1.1.31
   H2O + CO2 + Phosphoenolpyruvate <=> Phosphate + Oxaloacetate + H+  (cytosol)
   Genes: gvg:HMPREF0421_20155

3. Pyruvate Formate Lyase, EC 2.3.1.54
   CoA + Pyruvate <=> Acetyl-CoA + Formate  (cytosol)
   Genes: gvg:HMPREF0421_20633

4. Glyoxalase Ii, EC 3.1.2.6
   (R)-S-Lactoylglutathione + H2O <=> GSH + D-Lactate + H+  (cytosol)
   Genes: hde:HDEF_2129